Pathway: Quorum sensing - Leptospira borgpetersenii JB197
KEGG pathway lbj02024
Organism: Leptospira borgpetersenii JB197 (Prokaryotes > Bacteria > Spirochaetota > Leptospira)
Derived from the reference map by orthology, which does not show that the pathway is active here.
Class: Cellular Processes > Cellular community - prokaryotes

Genes
* LBJ_1702: Host factor I related protein [K03666]
* trpE (LBJ_2859): Anthranilate synthase (component I) [K01657; EC 4.1.3.27]
* trpG (LBJ_2858): Anthranilate synthase (component II) [K01658; EC 4.1.3.27]
* LBJ_1186: Glycosyltransferase [K12990; EC 2.4.1.-]
* LBJ_0086: Long-chain-fatty-acid--CoA ligase [K01897; EC 6.2.1.3]
* LBJ_1312: Long-chain-fatty-acid--CoA ligase [K01897; EC 6.2.1.3]
* LBJ_0377: cAMP-binding protein, regulatory protein [K10914]
* ribD (LBJ_2152): Pyrimidine deaminase, riboflavin biosynthesis [K11752; EC 3.5.4.26, 1.1.1.193]
* LBJ_2675: Substrate binding protein of an ABC transporter complex [K02035]
* LBJ_2332: Permease component of an ABC transporter complex [K02034]
* LBJ_1915: ATP-binding protein of an ABC transporter complex [K02031]
* LBJ_2907: ATP-binding protein of an ABC transporter complex [K02031]
* LBJ_0691: ATP-binding protein of an ABC transporter complex [K02032]
* yidC (LBJ_0147): Preprotein translocase, YidC subunit [K03217]
* secE (LBJ_2371): Preprotein translocase, SecE subunit [K03073]
* secG (LBJ_1217): Preprotein translocase, SecG subunit [K03075]
* secY (LBJ_2639): Preprotein translocase, SecY subunit [K03076]
* yajC (LBJ_2156): Preprotein translocase, YajC subunit [K03210]
* secA (LBJ_1552): Preprotein translocase, SecA subunit [K03070; EC 7.4.2.8]
* LBJ_1686: cAMP-dependent protein kinase
* LBJ_2261: cAMP-binding protein
* LBJ_2468: cyclic nucleotide-binding protein
* LBJ_4028: Cyclic nucleotide-binding protein
